One subsystem of AGORA2 Lactobacillus plantarum IPLA88, a genome-scale metabolic model of Lactobacillus plantarum IPLA88, version 2.01: 10 reactions and 14 genes.
Reactions are grouped by the subsystem they have in other AGORA2 strains.

- N2-Acetyl-L-aminoadipyl-delta-phosphate + NADPH → N2-Acetyl-L-aminoadipate semialdehyde + NADP+ + phosphate in the cytoplasm. Lysine biosynthesis AAA pathway 2/AcetylCoA to Lysine, encoded by C7M33_RS01970 [WP_003642703.1] or L103_RS15285.
- H2O + Lysopine + NADP+ ⇌ H+ + L-lysine + NADPH + Pyruvate in the cytoplasm. N2-(D-1-carboxylethyl)-L-lysine:NADP+ oxidoreductase (L-lysine-forming), encoded by WP_003640895.1 or L103_RS06360.
- H+ + L-lysine → 1,5-Diaminopentane + CO2 in the cytoplasm. lysine decarboxylase (EC 4.1.1.18), encoded by C7M33_RS10995 [WP_003641337.1].
- L-Aspartate 4-semialdehyde + Pyruvate ⇌ 4-hydroxy-tetrahydrodipicolinate + H2O + H+ in the cytoplasm. 4-hydroxy-tetrahydrodipicolinate synthase, encoded by 1328309.5.1860.peg or 1328309.5.67.peg.
- 4-hydroxy-tetrahydrodipicolinate + H+ + NADH ⇌ H2O + NAD+ + 2,3,4,5-Tetrahydrodipicolinate in the cytoplasm. 4-hydroxy-tetrahydrodipicolinate reductase, encoded by 1328309.5.2182.peg.
- L-glutamate + H2O + H+ + 2,3,4,5-Tetrahydrodipicolinate → LL-2,6-Diaminoheptanedioate + 2-Oxoglutarate in the cytoplasm. L,L-diaminopimelate aminotransferase (irreversible), encoded by 1328309.5.1621.peg.
- LL-2,6-Diaminoheptanedioate ⇌ meso-2,6-Diaminoheptanedioate in the cytoplasm. diaminopimelate epimerase (EC 5.1.1.7), encoded by L103_RS06860 or dapF [WP_003645933.1].
- meso-2,6-Diaminoheptanedioate + H+ → CO2 + L-lysine in the cytoplasm. diaminopimelate decarboxylase (EC 4.1.1.20), encoded by 1328309.5.1659_21.peg.
- 2-Oxoglutarate + N6-Acetyl-LL-2,6-diaminoheptanedioate ⇌ N Acetyl L 2 amino 6 oxopimelate + L-glutamate in the cytoplasm. Acetyl-L,L-diaminopimelate aminotransferase (EC 2.6.1.-), encoded by 1328309.5.1622.peg.
- H2O + N6-Acetyl-LL-2,6-diaminoheptanedioate → LL-2,6-Diaminoheptanedioate + Acetate in the cytoplasm. N-acetyl-L,L-diaminopimelate deacetylase irreversible, encoded by 1328309.5.1400_17.peg.

Genes: 1328309.5.1621.peg, 1328309.5.2182.peg, 1328309.5.1860.peg, 1328309.5.67.peg, C7M33_RS01970, L103_RS15285, 1328309.5.1622.peg, WP_003640895.1, L103_RS06360, 1328309.5.1400_17.peg, 1328309.5.1659_21.peg, L103_RS06860, dapF, C7M33_RS10995

Subsystem: Lysine metabolism